Path2Models BMID000000141337: Lysine biosynthesis
Organism: Chloroherpeton thalassium (strain ATCC 35110 / GB-78)
17 reactions and 24 genes.
The model assigns no subsystems; reactions are grouped by the KEGG pathway of their KEGG reaction, so a group may be only a fragment of its pathway. Arrows are two-way because the pipeline did not curate directions.

- ATP + L-aspartate(1-) <-> 4-phosphonato-L-aspartic acid(2-) + ADP in the intracellular. ATP:L-aspartate 4-phosphotransferase (EC 2.7.2.4), encoded by Ctha_1347 or Ctha_1361 or MetaCyc_GHTO_1373_MONOMER.
- H(+) + 4-phosphonato-L-aspartic acid(2-) + NADPH <-> L-aspartate 4-semialdehyde + NADP(+) + phosphate in the intracellular. L-Aspartate-4-semialdehyde:NADP+ oxidoreductase (phosphorylating) (EC 1.2.1.11), encoded by Ctha_1147 or MetaCyc_GHTO_1164_MONOMER.
- H(+) + NADH(2-) + L-aspartate 4-semialdehyde <-> L-homoserine zwitterion + NAD(+) in the intracellular. L-Homoserine:NAD+ oxidoreductase (EC 1.1.1.3), encoded by Ctha_1361.
- H(+) + L-aspartate 4-semialdehyde + NADPH <-> L-homoserine zwitterion + NADP(+) in the intracellular. L-homoserine:NADP+ oxidoreductase (EC 1.1.1.3), encoded by Ctha_1361 or MetaCyc_GHTO_1387_MONOMER.
- H(+) + NADPH + (S)-2,3-dihydrodipicolinate <-> (S)-2,3,4,5-tetrahydrodipicolinate(2-) + NADP(+) in the intracellular. 2,3,4,5-Tetrahydrodipicolinate:NADP+ oxidoreductase (EC 1.3.1.26), encoded by Ctha_2652.
- H(+) + NADH(2-) + (S)-2,3-dihydrodipicolinate <-> (S)-2,3,4,5-tetrahydrodipicolinate(2-) + NAD(+) in the intracellular. 2,3,4,5-Tetrahydrodipicolinate:NAD+ oxidoreductase (EC 1.3.1.26), encoded by Ctha_2652.
- H2O + (S)-2,3,4,5-tetrahydrodipicolinate(2-) + succinyl-CoA(5-) <-> CoA + L-2-succinylamino-6-oxoheptanedioate(3-) in the intracellular. Succinyl-CoA:2,3,4,5-tetrahydropyridine-2,6-dicarboxylate N-succinyltransferase (EC 2.3.1.117), encoded by Ctha_1353.
- L-2-succinylamino-6-oxoheptanedioate(3-) + L-glutamate <-> N-(3-carboxylatopropionyl)-LL-2,6-diaminopimelate(2-) + 2-oxoglutarate in the intracellular. N-Succinyl-L-2,6-diaminoheptanedioate:2-oxoglutarate amino-transferase (EC 2.6.1.17), encoded by MetaCyc_GHTO_1532_MONOMER.
- H2O + 2-oxoglutarate + acetyl-CoA(4-) <-> H(+) + (2R)-homocitrate + CoA in the intracellular. acetyl-CoA:2-oxoglutarate C-acetyltransferase (thioester-hydrolysing, carboxymethyl forming) (EC 2.3.3.14, 4.1.3.21), encoded by Ctha_1654 or MetaCyc_GHTO_1690_MONOMER.
- H2O + but-1-ene-1,2,4-tricarboxylate <-> (2R)-homocitrate in the intracellular. 2-Hydroxybutane-1,2,4-tricarboxylate hydro-lyase (EC 4.2.1.114, 4.2.1.36, 4.2.1.79), encoded by Ctha_2453.
- succinate(2-) + (2S,6S)-2,6-diaminopimelic acid dizwitterion <-> N-(3-carboxylatopropionyl)-LL-2,6-diaminopimelate(2-) + H2O in the intracellular. N-Succinyl-LL-2,6-diaminoheptanedioate amidohydrolase (EC 3.5.1.18), no gene assigned.
- H(+) + H2O + (S)-2,3,4,5-tetrahydrodipicolinate(2-) <-> (S)-2-amino-6-oxopimelate in the intracellular. R04336 (EC 3.5.99.-), no gene assigned.
- pyruvate + L-aspartate 4-semialdehyde <-> H(+) + H2O + (4S)-4-hydroxy-2,3,4,5-tetrahydro-(2S)-dipicolinate in the intracellular. L-aspartate-4-semialdehyde hydro-lyase [adding pyruvate and cyclizing; (2S,4S)-4-hydroxy-2,3,4,5-tetrahydrodipicolinate-forming] (EC 4.3.3.-, 4.3.3.7), encoded by Ctha_1979 or MetaCyc_GHTO_2019_MONOMER.
- H(+) + UDP-N-acetylmuramoyl-L-alanyl-D-glutamyl-6-carboxy-L-lysyl-D-alanyl-D-alanine + ADP + phosphate <-> UDP-N-acetylmuramoyl-L-alanyl-D-gamma-glutamyl-meso-2,6-diaminoheptanedioate(4-) + ATP + D-alanyl-D-alanine in the intracellular. UDP-N-acetylmuramoyl-L-alanyl-D-glutamyl-meso-2,6-diaminoheptanedioate:D-alanyl-D-alanine ligase(ADP-forming) (EC 6.3.2.10, 6.3.2.15), encoded by Ctha_0829 or MetaCyc_GHTO_840_MONOMER.
- H(+) + UDP-N-acetylmuramoyl-L-alanyl-D-gamma-glutamyl-meso-2,6-diaminoheptanedioate(4-) + ADP + phosphate <-> ATP + meso-2,6-diaminopimelic acid dizwitterion + UDP-N-acetylmuramoyl-L-alanyl-D-glutamate(4-) in the intracellular. UDP-N-acetylmuramoyl-L-alanyl-D-glutamate:(L)-meso-2,6-diaminoheptanedioate gamma-ligase (ADP-forming) (EC 6.3.2.13), encoded by Ctha_0828 or MetaCyc_GHTO_839_MONOMER.
- (2S,6S)-2,6-diaminopimelic acid dizwitterion <-> meso-2,6-diaminopimelic acid dizwitterion in the intracellular. LL-2,6-Diaminoheptanedioate 2-epimerase (EC 5.1.1.7), encoded by Ctha_0932 or MetaCyc_GHTO_945_MONOMER.
- H(+) + meso-2,6-diaminopimelic acid dizwitterion <-> CO(2) + L-lysinium(1+) in the intracellular. meso-2,6-diaminoheptanedioate carboxy-lyase (L-lysine-forming) (EC 4.1.1.20), encoded by Ctha_0196 or Ctha_1896 or MetaCyc_GHTO_197_MONOMER or MetaCyc_GHTO_1935_MONOMER.

Genes: Ctha_1347, Ctha_1361, MetaCyc_GHTO_1373_MONOMER, Ctha_1147, MetaCyc_GHTO_1164_MONOMER, MetaCyc_GHTO_1387_MONOMER, Ctha_0829, MetaCyc_GHTO_840_MONOMER, Ctha_1979, MetaCyc_GHTO_2019_MONOMER, Ctha_2652, Ctha_1353, Ctha_0932, MetaCyc_GHTO_945_MONOMER, Ctha_0196, Ctha_1896, MetaCyc_GHTO_197_MONOMER, MetaCyc_GHTO_1935_MONOMER, Ctha_1654, MetaCyc_GHTO_1690_MONOMER, Ctha_0828, MetaCyc_GHTO_839_MONOMER, Ctha_2453, MetaCyc_GHTO_1532_MONOMER